2025-01-21-mbm-glucose-gf (C-CoMP-STC/GEM-mit1002): genome-scale metabolic model of an organism or community that the file does not name
File 2025-01-21-mbm-glucose-gf.xml in the GitHub repository C-CoMP-STC/GEM-mit1002.

The model has 985 reactions, 944 metabolites and 446 genes. Metabolites by compartment: cytosol 874, extracellular space 70.
The model file names no subsystems; reactions are grouped by the subsystem or pathway that their identifiers have in BiGG, VMH, KEGG or MetaCyc, so a group may be only a fragment of its pathway.

Subsystems (reactions, genes):
- Reactions with no subsystem: 100, 81
- Exchange and demand reactions: 72, 0
- Glycerophospholipid metabolism: 64, 8
- Purine metabolism: 50, 30
- Pyrimidine metabolism: 45, 15
- Transport: 29, 35
- Fatty acid biosynthesis: 28, 10
- Arginine and proline metabolism: 21, 15
- Valine, leucine and isoleucine degradation: 20, 11
- Fatty acid elongation: 20, 6
- Transport, Inner Membrane: 20, 9
- Porphyrin and chlorophyll metabolism: 17, 7
- Alanine, aspartate and glutamate metabolism: 16, 16
- Ubiquinone and other terpenoid-quinone biosynthesis: 16, 7
- Folate biosynthesis: 15, 12
- Phenylalanine, tyrosine and tryptophan biosynthesis: 15, 8
- Glycine, serine and threonine metabolism: 14, 12
- Transport, extracellular: 14, 6
- Glycolysis / Gluconeogenesis: 14, 16
- Histidine metabolism: 13, 12
- Nicotinate and nicotinamide metabolism: 12, 8
- Lipopolysaccharide biosynthesis: 12, 8
- Fatty Acid Degradation: 12, 9
- Cysteine and methionine metabolism: 11, 11
- Pentose phosphate pathway: 11, 7
- Pantothenate and CoA biosynthesis: 10, 6
- Valine, leucine and isoleucine biosynthesis: 10, 5
- Propanoate metabolism: 10, 9
- Citrate cycle (TCA cycle): 9, 9
- Pentose and glucuronate interconversions: 9, 6
- Terpenoid backbone biosynthesis: 9, 2
- Glyoxylate and dicarboxylate metabolism: 9, 10
- Oxidative Phosphorylation: 8, 12
- One carbon pool by folate: 8, 6
- Cell Envelope Biosynthesis: 8, 3
- Transport, Outer Membrane Porin: 8, 4
- Pyruvate metabolism: 8, 9
- Galactose metabolism: 8, 6
- Lysine biosynthesis: 8, 2
- Phenylalanine metabolism: 7, 10
- Sulfur metabolism: 7, 4
- biotin biosynthesis I: 7, 5
- Glutathione metabolism: 6, 7
- Methane metabolism: 6, 3
- Inorganic Ion Transport and Metabolism: 6, 5
- Amino sugar and nucleotide sugar metabolism: 6, 5
- Vitamin B6 metabolism: 5, 3
- Benzoate degradation: 5, 5
- Alternate Carbon Metabolism: 5, 2
- Tryptophan metabolism: 5, 3
- Peptidoglycan biosynthesis: 5, 2
- Ascorbate and aldarate metabolism: 5, 0
- Murein Recycling: 4, 4
- Nitrogen metabolism: 4, 3
- beta-Alanine metabolism: 3, 3
- Valine, leucine, and isoleucine metabolism: 3, 2
- Inositol phosphate metabolism: 3, 1
- Cofactor and Prosthetic Group Biosynthesis: 3, 1
- Carbon fixation in photosynthetic organisms: 3, 3
- superpathway of chorismate metabolism: 3, 2
- Thiamine metabolism: 3, 1
- Biotin metabolism: 3, 2
- Glycerolipid metabolism: 3, 3
- D-Glutamine and D-glutamate metabolism: 3, 0
- Amino Acid Metabolism: 2, 3
- glycerol-3-phosphate to cytochrome bo oxidase electron transfer: 2, 1
- Cysteine Metabolism: 2, 2
- Taurine and hypotaurine metabolism: 2, 2
- Purine and Pyrimidine Biosynthesis: 2, 2
- Carbon fixation pathways in prokaryotes: 2, 5
- Murein Biosynthesis: 2, 1
- Citric Acid Cycle: 2, 4
- Fatty acid activation: 2, 1
- Tyrosine metabolism: 2, 2
- adenosylcobalamin biosynthesis II (aerobic): 2, 1
- aerobic respiration I (cytochrome c): 2, 6
- long-chain fatty acid activation: 2, 1
- Starch and sucrose metabolism: 2, 2
- Nucleotide Salvage Pathway: 2, 1
- Chlorocyclohexane and chlorobenzene degradation: 2, 6
- molybdenum cofactor biosynthesis: 2, 2
- bis(guanylyl molybdenum cofactor) biosynthesis: 2, 1
- Insect hormone biosynthesis: 2, 0
- Riboflavin metabolism: 2, 0
- Biosynthesis of siderophore group nonribosomal peptides: 1, 1
- (aminomethyl)phosphonate degradation: 1, 1
- Transport, Outer Membrane: 1, 3
- 2-deoxy-D-glucose 6-phosphate degradation: 1, 1
- sporopollenin precursors biosynthesis: 1, 1
- Cyanoamino acid metabolism: 1, 1
- glycerol degradation I: 1, 1
- superpathway of phospholipid biosynthesis I (bacteria): 1, 1
- Peptidoglycan Metabolism: 1, 1
- Aminobenzoate degradation: 1, 1
- Anaplerotic Reactions: 1, 1
- superoxide radicals degradation: 1, 1
- Streptomycin biosynthesis: 1, 1
- rubber biosynthesis: 1, 1
- formaldehyde oxidation II (glutathione-dependent): 1, 1
- D-Alanine metabolism: 1, 1
- Butanoate metabolism: 1, 1
- Methionine Metabolism: 1, 1
- Biosynthesis of unsaturated fatty acids: 1, 1
- enterobacterial common antigen biosynthesis: 1, 1
- L-valine degradation I: 1, 1
- Styrene degradation: 1, 1
- Carbohydrates and related molecules: 1, 1
- superpathway of histidine, purine, and pyrimidine biosynthesis: 1, 1
- Other Amino Acid Metabolism: 1, 1
- 9-decynoate biosynthesis: 1, 1
- Cofactor and Prosthetic Group Metabolism: 1, 1
- Fructose and mannose metabolism: 1, 1
- beta-alanine biosynthesis II: 1, 1
- superpathway of branched chain amino acid biosynthesis: 1, 1
- guanylyl molybdenum cofactor biosynthesis: 1, 1
- Geraniol degradation: 1, 1
- Entner-Doudoroff pathway III (semi-phosphorylative): 1, 1
- glycogen degradation I: 1, 1
- Transport, Peroxisomal: 1, 0
- Lysine degradation: 1, 0
- aminopropanol phosphate biosynthesis II: 1, 0
- L-lysine degradation VII: 1, 0
- superpathway of (Kdo)2-lipid A biosynthesis: 1, 0
- Threonine and Lysine Metabolism: 1, 0
- iron reduction and absorption: 1, 0
- Teichoic acid biosynthesis: 1, 0
- Fatty acid oxidation: 1, 0
- 1,3-propanediol biosynthesis (engineered): 1, 0
- Fatty Acid Metabolism: 1, 0
- glycerol degradation V: 1, 0
- vancomycin resistance I: 1, 0
- Synthesis and degradation of ketone bodies: 1, 0
- TCA cycle: 1, 0

Biomass reaction GramNegativeBiomass: 0.0121667 DNA + 0.544167 Protein + 0.191167 mRNA + 0.00160004 CoA + 0.00160004 ACP + 0.00160004 NAD + 0.00160004 NADP + 0.00160004 K+ + 0.00160004 Mg + 0.00160004 fe3 + 0.00160004 Ca2+ + 0.00160004 Cl- + 0.00160004 Co2+ + 0.00160004 Cu2+ + 0.00160004 FAD + 0.00160004 Fe2+ + 0.00160004 Mn2+ + 0.00160004 Sulfate + 0.00160004 Zn2+ + 0.00160004 Pyridoxal phosphate + 0.00160004 Riboflavin + 0.00160004 S-Adenosyl-L-methionine + 0.00160004 10-Formyltetrahydrofolate + 0.00160004 Tetrahydrofolate + 0.00160004 5-Methyltetrahydrofolate + 0.00160004 GSH + 0.00160004 Heme + 0.00160004 Siroheme + 0.00160004 Spermidine + 0.00160004 Putrescine + 0.00160004 TPP + 0.00160004 Ubiquinone-8 + 0.00160004 2-Demethylmenaquinone 8 + 0.00160004 Menaquinone 8 + 0.00160004 Calomide + 0.0248035 Stearoylcardiolipin (B. subtilis) + 0.0248035 Phosphatidylglycerol dioctadecanoyl + 0.0248035 phosphatidylethanolamine dioctadecanoyl + 0.0320793 Lauroyl-KDO2-lipid IV(A) + 0.0320793 Bactoprenyl diphosphate + 0.0320793 Peptidoglycan polymer (n subunits) + 40 ATP + 40 H2O => 0.00160004 apo-ACP + 39.9984 Phosphate + 0.00160004 Dimethylbenzimidazole + 0.00160004 Cobinamide + 0.0320793 Peptidoglycan polymer (n-1 subunits) + 40 ADP + 40 H+ + Biomass